One subsystem of C_scindens_ATCC35704 (cumbof/muODE), a genome-scale metabolic model of an organism or community that the file does not name: 3 reactions and 1 gene.

1. 3-oxoadipate:NAD+ oxidoreductase, EC 1.3.1.32
   H+ + NADH + Maleylacetate -> NAD + 3-Oxoadipate  (cytosol)
   Genes: CP036170_1_2215
   KEGG R02988; MetaNetX MNXR107871

2. 3-oxoadipate:NADP+ oxidoreductase, EC 1.3.1.32
   H+ + NADPH + Maleylacetate -> NADP + 3-Oxoadipate  (cytosol)
   Genes: CP036170_1_2215
   KEGG R02989; MetaNetX MNXR107872

3. maleylacetate reductase, EC 1.3.1.32
   H+ + NADH + 5-Methylmaleylacetate -> NAD + 2-Methyl-3-oxoadipate  (cytosol)
   Genes: CP036170_1_2215

Subsystem: gamma-resorcylate degradation I